One subsystem of sboModelWorkspacePostProteins (franciscozorrilla/Chalmers-iGEM2018), a genome-scale metabolic model of Saccharomyces cerevisiae S288C: 57 reactions and 37 genes.

1. ATPase, cytosolic, EC 3.6.1.5, 3.6.3.6
   ATP [cytoplasm] + H2O [cytoplasm] → ADP [cytoplasm] + H+ [extracellular] + phosphate [cytoplasm]
   Genes: (PMP1 and PMP2 and PMA1) or (PMP1 and PMP2 and PMA2) or YND1

2. carbamoyl-phosphate synthase (glutamine-hydrolysing), EC 2.1.3.2, 6.3.5.5
   2 ATP + bicarbonate + H2O + L-glutamine → 2 ADP + carbamoyl phosphate + 2 H+ + L-glutamate + phosphate  (cytoplasm)
   Genes: URA2 and CPA2 and CPA1

3. aspartate carbamoyltransferase, EC 2.1.3.2, 6.3.5.5
   carbamoyl phosphate + L-aspartate → H+ + N-carbamoyl-L-aspartate + phosphate  (cytoplasm)
   Genes: URA2

4. dihydroorotase, EC 3.5.2.3
   (S)-dihydroorotate + H2O ⇌ H+ + N-carbamoyl-L-aspartate  (cytoplasm)
   Genes: URA4

5. cytidine deaminase, EC 3.5.4.5
   cytidine + H+ + H2O → ammonium + uridine  (cytoplasm)
   Genes: CDD1

6. uridine kinase (ATP:uridine), EC 2.7.1.48
   ATP + uridine → ADP + H+ + UMP  (cytoplasm)
   Genes: DAS2 or URK1

7. UMP kinase, EC 2.7.4.14
   ATP + UMP → ADP + UDP  (cytoplasm)
   Genes: URA6

8. uridine kinase (GTP:uridine), EC 2.7.1.48
   GTP + uridine → GDP + H+ + UMP  (cytoplasm)
   Genes: DAS2 or URK1

9. uridine hydrolase, EC 3.2.2.3
   H2O + uridine → D-ribose + uracil  (cytoplasm)
   Genes: URH1

10. uracil phosphoribosyltransferase, EC 2.4.2.9
   PRPP + uracil → diphosphate + UMP  (cytoplasm)
   Genes: FUR1

11. cytidine kinase (GTP), EC 2.7.1.48
   cytidine + GTP → CMP + GDP + H+  (cytoplasm)
   Genes: URK1

12. cytosine deaminase, EC 3.5.4.1
   cytosine + H+ + H2O → ammonium + uracil  (cytoplasm)
   Genes: FCY1

13. dCMP deaminase, EC 3.5.4.12
   dCMP + H+ + H2O ⇌ ammonium + dUMP  (cytoplasm)
   Genes: DCD1

14. thymidylate synthase, EC 2.1.1.45
   5,10-methylenetetrahydrofolate + dUMP → dihydrofolic acid + dTMP  (cytoplasm)
   Genes: CDC21

15. dTMP kinase, EC 2.7.4.9
   ATP + dTMP → ADP + dTDP  (cytoplasm)
   Genes: CDC8

16. nucleoside diphosphate kinase, EC 2.7.4.6
   ATP + dTDP → ADP + dTTP  (cytoplasm)
   Genes: YNK1

17. uridylate kinase (dUMP), EC 2.7.4.14
   ATP + dUMP → ADP + dUDP  (cytoplasm)
   Genes: URA6

18. nucleoside diphosphate kinase, EC 2.7.4.6
   ATP + dUDP ⇌ ADP + dUTP  (cytoplasm)
   Genes: YNK1

19. dUTP diphosphatase, EC 3.6.1.23
   dUTP + H2O → diphosphate + dUMP + H+  (cytoplasm)
   Genes: HAM1 or DUT1

20. deoxycytidine deaminase, EC 3.5.4.5
   deoxycytidine + H+ + H2O → 2'-deoxyuridine + ammonium  (cytoplasm)
   Genes: CDD1

21. dihydoorotic acid dehydrogenase, EC 1.3.98.1
   (S)-dihydroorotate + fumarate → orotate + succinate  (cytoplasm)
   Genes: URA1

22. orotate phosphoribosyltransferase, EC 2.4.2.10
   diphosphate + orotidine 5'-(dihydrogen phosphate) ⇌ orotate + PRPP  (cytoplasm)
   Genes: URA5 or URA10

23. L-allo-threonine dehydrogenase, EC 1.1.1.381
   L-allothreonine + NADP(+) ⇌ H+ + L-2-amino-3-oxobutanoate + NADPH  (cytoplasm)
   Genes: ORA1

24. L-serine dehydrogenase, EC 1.1.1.381
   L-serine + NADP(+) → H+ + L-alpha-formylglycine + NADPH  (cytoplasm)
   Genes: ORA1

25. nucleoside diphosphatase, EC 3.6.1.5
   ADP + H2O → AMP + H+ + phosphate  (cytoplasm)
   Genes: YND1

26. nucleoside diphosphatase, EC 3.6.1.5
   GDP + H2O → GMP + H+ + phosphate  (cytoplasm)
   Genes: YND1

27. nucleoside diphosphatase, EC 3.6.1.5
   H2O + UDP → H+ + phosphate + UMP  (cytoplasm)
   Genes: YND1

28. nucleoside diphosphate kinase, EC 2.7.4.6
   ATP + GDP → ADP + GTP  (cytoplasm)
   Genes: YNK1

29. nucleoside diphosphate kinase, EC 2.7.4.6
   ATP + dIDP ⇌ ADP + dITP  (cytoplasm)
   Genes: YNK1

30. nucleoside triphosphatase, EC 3.6.1.5
   GTP + H2O → GDP + H+ + phosphate  (cytoplasm)
   Genes: FUN12 or DNM1 or YND1

31. nucleoside-diphosphate kinase (ATP:UDP), EC 2.7.4.6
   ATP + UDP → ADP + UTP  (cytoplasm)
   Genes: YNK1

32. CTP synthase (glutamine), EC 6.3.4.2
   ATP + H2O + L-glutamine + UTP → ADP + CTP + 2 H+ + L-glutamate + phosphate  (cytoplasm)
   Genes: URA7 or URA8

33. nucleoside triphosphatase, EC 3.6.1.5
   CTP + H2O → CDP + H+ + phosphate  (cytoplasm)
   Genes: YND1

34. nucleoside diphosphatase, EC 3.6.1.5
   CDP + H2O → CMP + H+ + phosphate  (cytoplasm)
   Genes: YND1

35. nucleoside diphosphate kinase, EC 2.7.4.6
   ATP + CDP → ADP + CTP  (cytoplasm)
   Genes: YNK1

36. ribonucleotide reductase, EC 1.17.4.1
   CDP + TRX1 → dCDP + H2O + TRX1 disulphide  (cytoplasm)
   Genes: RNR1 or RNR4 or RNR3 or RNR2

37. nucleoside diphosphate kinase, EC 2.7.4.6
   ATP + dCDP → ADP + dCTP  (cytoplasm)
   Genes: YNK1

38. dCTP deaminase, EC 3.5.4.12
   dCTP + H+ + H2O → ammonium + dUTP  (cytoplasm)
   Genes: DCD1

39. CTP synthase (NH3), EC 6.3.4.2
   ammonium + ATP + UTP → ADP + CTP + 2 H+ + phosphate  (cytoplasm)
   Genes: URA7 or URA8

40. nucleoside triphosphatase, EC 3.6.1.5
   H2O + UTP → H+ + phosphate + UDP  (cytoplasm)
   Genes: YND1

41. orotidine-5'-phosphate decarboxylase, EC 4.1.1.23
   H+ + orotidine 5'-(dihydrogen phosphate) → CO2 + UMP  (cytoplasm)
   Genes: URA3

42. purine-nucleoside phosphorylase, EC 2.4.2.1, 2.4.2.28, 3.2.2.3
   nicotinamide ribose + phosphate → alpha-D-ribose 1-phosphate(2-) + H+ + nicotinamide  (cytoplasm)
   Genes: URH1 and MEU1 and PNP1

43. guanosine phosphorylase, EC 2.4.2.1
   guanosine + phosphate ⇌ alpha-D-ribose 1-phosphate(2-) + guanine  (cytoplasm)
   Genes: PNP1

44. inosine phosphorylase, EC 2.4.2.1
   inosine + phosphate ⇌ alpha-D-ribose 1-phosphate(2-) + hypoxanthine  (cytoplasm)
   Genes: PNP1

45. guanosine phosphorylase, EC 2.4.2.1
   guanosine + phosphate ⇌ alpha-D-ribose 1-phosphate(2-) + guanine  (mitochondrion)
   Genes: PNP1

46. ribonucleotide reductase, EC 1.17.4.1
   ADP + TRX1 → dADP + H2O + TRX1 disulphide  (cytoplasm)
   Genes: RNR1 or RNR4 or RNR3 or RNR2

47. nucleoside diphosphate kinase, EC 2.7.4.6
   ATP + dADP → ADP + dATP  (cytoplasm)
   Genes: YNK1

48. ribonucleotide reductase, EC 1.17.4.1
   ADP + TRX1 → dADP + H2O + TRX1 disulphide  (nucleus)
   Genes: RNR1 or RNR4 or RNR3 or RNR2

49. ribonucleotide reductase, EC 1.17.4.1
   CDP + TRX1 → dCDP + H2O + TRX1 disulphide  (nucleus)
   Genes: RNR1 or RNR4 or RNR3 or RNR2

50. ribonucleotide reductase, EC 1.17.4.1
   GDP + TRX1 → dGDP + H2O + TRX1 disulphide  (cytoplasm)
   Genes: RNR1 or RNR4 or RNR3 or RNR2

51. nucleoside diphosphate kinase, EC 2.7.4.6
   ATP + dGDP → ADP + dGTP  (cytoplasm)
   Genes: YNK1

52. ribonucleotide reductase, EC 1.17.4.1
   GDP + TRX1 → dGDP + H2O + TRX1 disulphide  (nucleus)
   Genes: RNR1 or RNR4 or RNR3 or RNR2

53. UMP kinase, EC 2.7.4.14
   ATP + UMP → ADP + UDP  (nucleus)
   Genes: URA6

54. uridylate kinase (dUMP), EC 2.7.4.14
   ATP + dUMP → ADP + dUDP  (nucleus)
   Genes: URA6

55. nucleoside diphosphatase, EC 3.6.1.5
   H2O + IDP → H+ + IMP + phosphate  (cytoplasm)
   Genes: YND1

56. nucleoside diphosphate kinase, EC 2.7.4.6
   ATP + IDP → ADP + ITP  (cytoplasm)
   Genes: YNK1

57. nucleoside triphosphatase, EC 3.6.1.5
   H2O + ITP → H+ + IDP + phosphate  (cytoplasm)
   Genes: YND1

Genes: URA2, PMP1, PMP2, PMA1, PMA2, YND1, CPA2, CPA1, URA7, URA8, CDD1, URK1, FCY1, DCD1, URA4, CDC8, HAM1, DUT1, URA1, ORA1, YNK1, FUN12, DNM1, URA5, URA10, URA3, URH1, MEU1, PNP1, RNR1, RNR4, RNR3, RNR2, CDC21, URA6, FUR1, DAS2

Subsystem: Pyrimidine metabolism